L-threonine degradation V in an organism or community that the file does not name
Subsystem of 382_genome (pavan-kumar-s/community_modelling), a genome-scale metabolic model of an organism or community that the file does not name. It holds 5 reactions and 7 genes.

1. L-serine ammonia-lyase (rxn00165_c0), EC 4.3.1.19, 4.2.1.16
   L-Serine -> Pyruvate + NH3  (cytosol)
   Genes: NODE_1_376542_377903 or NODE_1_1409034_1410398 or NODE_1_1816836_1815850 or NODE_1_2514776_2516317
   KEGG R00220, R00223; MetaNetX MNXR104339

2. L-threonine ammonia-lyase (2-oxobutanoate-forming) (rxn00737_c0), EC 4.3.1.19, 4.2.1.16
   L-Threonine -> NH3 + 2-Oxobutyrate  (cytosol)
   Genes: NODE_1_2514776_2516317
   KEGG R00996; MetaNetX MNXR104714

3. 3-methyl-2-oxobutanoate:NAD+ oxidoreductase (CoA-mehtylpropanoylating) (rxn00899_c0), EC 1.2.1.25
   NAD + CoA + 3-Methyl-2-oxobutanoate -> CO2 + NADH + Isobutyryl-CoA  (cytosol)
   Genes: NODE_1_4004054_4005241 and (NODE_1_3418450_3419823 or NODE_1_2861236_2862651)
   KEGG R01210; MetaNetX MNXR102173

4. 4-methyl-2-oxopentanoate:NAD+ oxidoreductase (CoA-mehtylpropanoylating) (rxn01207_c0), EC 1.2.1.25
   NAD + CoA + 4MOP -> CO2 + NADH + Isovaleryl-CoA  (cytosol)
   Genes: NODE_1_4004054_4005241 and (NODE_1_3418450_3419823 or NODE_1_2861236_2862651)
   KEGG R01651; MetaNetX MNXR102172

5. (S)-3-methyl-2-oxopentanoate:NAD+ 2-oxidoreductase (CoA-methylbutanoylating) (rxn02269_c0), EC 1.2.1.25
   NAD + CoA + 3MOP -> CO2 + NADH + 2-Methylbutyryl-CoA  (cytosol)
   Genes: NODE_1_4004054_4005241 and (NODE_1_3418450_3419823 or NODE_1_2861236_2862651)
   MetaNetX MNXR102174